Organism: Homo sapiens
Category: Metabolic

Summary:
A triglyceride (TG, triacylglycerol, TAG, or triacylglyceride) is an ester derived from glycerol and three fatty acids. Triglycerides are the main constituents of body fat in humans and other animals, as well as vegetable fat. They are also present in the blood to enable the bidirectional transference of adipose fat and blood glucose from the liver, and are a major component of human skin oils. (Wikipedia) De novo biosynthesis of triglycerides is also known as the phosphatidic acid pathway, and it is mainly associated with the liver and adipose tissue. All membrane-localized enzymes are coloured dark green in the image. First, dihydroxyacetone phosphate (or glycerone phosphate) from glycolysis is used by the cytosolic enzyme glycerol-3-phosphate dehydrogenase [NAD(+)] to synthesize sn-glycerol 3-phosphate. Second, the mitochondrial outer membrane enzyme glycerol-3-phosphate acyltransferase esterifies an acyl-group to the sn-1 position of sn-glycerol 3-phosphate to form 1-acyl-sn-glycerol 3-phosphate (lysophosphatidic acid or LPA). The next three steps are localized to the endoplasmic reticulum membrane. The enzyme 1-acyl-sn-glycerol-3-phosphate acyltransferase converts LPA into phosphatidic acid (1,2-diacyl-sn-glycerol 3-phosphate) by esterifying an acyl-group to the sn-2 position of the glycerol backbone. Next, magnesium-dependent phosphatidate phosphatase catalyzes the conversion of phosphatidic acid into diacylglycerol. Last, the enzyme diacylglycerol O-acyltransferase synthesizes triacylglycerol from diacylglycerol and a fatty acyl-CoA.

Proteins:
Glycerol-3-phosphate acyltransferase 1, mitochondrial (GPAM, Q9HCL2); Glycerol-3-phosphate dehydrogenase [NAD(+)], cytoplasmic (GPD1, P21695); 1-acyl-sn-glycerol-3-phosphate acyltransferase alpha (AGPAT1, Q99943); Diacylglycerol O-acyltransferase 1 (DGAT1, O75907); Phosphatidate phosphatase LPIN1 (LPIN1, Q14693)

Metabolites:
Anteisopentacosanoyl-CoA; Coenzyme A; DG(a-25:0/i-13:0/0:0); Dihydroxyacetone phosphate; Glycerol 3-phosphate; Hydrogen Ion; Isononadecanoyl-CoA; Isotridecanoyl-CoA; LPA(a-25:0/0:0); NAD; NADH; PA(a-25:0/i-13:0); Phosphate; TG(a-25:0/i-13:0/i-19:0); Water

Reactions and transport:
1. NADH + Dihydroxyacetone phosphate + Hydrogen Ion => NAD + Glycerol 3-phosphate; enzyme: Glycerol-3-phosphate dehydrogenase [NAD(+)], cytoplasmic (GPD1)
2. Anteisopentacosanoyl-CoA + Glycerol 3-phosphate => Coenzyme A + LPA(a-25:0/0:0); enzyme: Glycerol-3-phosphate acyltransferase 1, mitochondrial (GPAM)
3. LPA(a-25:0/0:0) + Isotridecanoyl-CoA => Coenzyme A + PA(a-25:0/i-13:0); enzyme: 1-acyl-sn-glycerol-3-phosphate acyltransferase alpha (AGPAT1)
4. Water + PA(a-25:0/i-13:0) => DG(a-25:0/i-13:0/0:0) + Phosphate; enzyme: Phosphatidate phosphatase LPIN1 (LPIN1)
5. DG(a-25:0/i-13:0/0:0) + Isononadecanoyl-CoA => Coenzyme A + TG(a-25:0/i-13:0/i-19:0); enzyme: Diacylglycerol O-acyltransferase 1 (DGAT1)

Linked pathways:
Glycolysis via Dihydroxyacetone phosphate

References:
PMID 18238778, PMID 21873652, PMID 16214399, PMID 8944226, PMID 24549054, PMID 7772607, PMID 14702039, PMID 17974005

Pathway: De Novo Triacylglycerol Biosynthesis TG(a-25:0/i-13:0/i-19:0) (SMP0039311, PW040215)